Methane metabolism in Fervidobacterium pennivorans DSM 9078
Subsystem of KBase model GCF_000235405.2, a genome-scale metabolic model of Fervidobacterium pennivorans DSM 9078. It holds 3 reactions and 5 genes.
The model file names no subsystems; reactions are grouped by the subsystem or pathway that their identifiers have in BiGG, VMH, KEGG or MetaCyc, so a group may be only a fragment of its pathway.

reaction | equation | compartment | EC | gene rule | PMID
rxn00545_c0: ATP:D-fructose-6-phosphate 1-phosphotransferase | ATP + D-fructose-6-phosphate ⇌ ADP + H+ + D-fructose-1,6-bisphosphate | cytosol | 2.7.1.11 | FERPE_RS08655 and FERPE_RS09705 and FERPE_RS07115 | -
rxn00549_c0: D-Fructose-1,6-bisphosphate 1-phosphohydrolase | H2O + D-fructose-1,6-bisphosphate → Phosphate + D-fructose-6-phosphate | cytosol | 3.1.3.11 | FERPE_RS07820 | -
rxn00786_c0: D-fructose-1,6-bisphosphate D-glyceraldehyde-3-phosphate-lyase (glycerone-phosphate-forming) | D-fructose-1,6-bisphosphate ⇌ Glycerone-phosphate + Glyceraldehyde3-phosphate | cytosol | 4.1.2.13 | FERPE_RS02415 | -